# Cornified envelope formation - Burkholderia mallei ATCC 23344
KEGG pathway bma04382
Organism: Burkholderia mallei ATCC 23344 (Prokaryotes > Bacteria > Betaproteobacteria > Burkholderia)
Projected from a reference pathway through KEGG orthologs, so not all of it need apply to this organism.
Class: Organismal Systems > Development and regeneration

## Genes
- hutH (BMA0645): histidine ammonia-lyase [K01745; EC 4.3.1.3]
- BMA0578: syl transferase, group 2 family protein
- BMA3350: glycosyl transferase, group 2 family protein
